One subsystem of Lactobacillus delbrueckii subsp. bulgaricus PB2003/044-T3-4 (Tjmoutinho/Lactobacillus), a genome-scale metabolic model of Lactobacillus delbrueckii subsp. bulgaricus: 6 reactions and 1 gene.
The model file names no subsystems; reactions are grouped by the subsystem or pathway that their identifiers have in BiGG, VMH, KEGG or MetaCyc, so a group may be only a fragment of its pathway.

reaction | equation | compartment | EC | gene rule | PMID
hydroxycinnamoyl-CoA:anthocyanidin 3,5-diglucoside 5-O-glucoside-6'''-O-hydroxycinnamoyltransferase | 4-Coumaroyl-CoA + Pelargonin <-> CoA + Pelargonidin 3-O-beta-D-glucoside 5-O-(6-coumaroyl-beta-D-glucoside) | cytosol | 2.3.1.153 | 784613_._4_._peg_._877 | -
hydroxycinnamoyl-CoA:anthocyanidin 3,5-diglucoside 5-O-glucoside-6'''-O-hydroxycinnamoyltransferase | Caffeoyl-CoA + Cyanin <-> CoA + Cyanidin 3-glucoside 5-caffeoylglucoside | cytosol | 2.3.1.153 | 784613_._4_._peg_._877 | -
hydroxycinnamoyl-CoA:anthocyanidin 3,5-diglucoside 5-O-glucoside-6'''-O-hydroxycinnamoyltransferase | Caffeoyl-CoA + Delphin <-> CoA + Delphinidin 3-glucoside 5-caffoyl-glucoside | cytosol | 2.3.1.153 | 784613_._4_._peg_._877 | -
hydroxycinnamoyl-CoA:anthocyanidin 3,5-diglucoside 5-O-glucoside-6'''-O-hydroxycinnamoyltransferase | 4-Coumaroyl-CoA + Delphin <-> CoA + Delphinidin 3-O-beta-D-glucoside 5-O-(6-coumaroyl-beta-D-glucoside) | cytosol | 2.3.1.153 | 784613_._4_._peg_._877 | -
hydroxycinnamoyl-CoA:anthocyanidin 3,5-diglucoside 5-O-glucoside-6'''-O-hydroxycinnamoyltransferase | Caffeoyl-CoA + Pelargonin <-> CoA + Pelargonidin 3-glucoside 5-caffeoylglucoside | cytosol | 2.3.1.153 | 784613_._4_._peg_._877 | -
hydroxycinnamoyl-CoA:anthocyanidin 3,5-diglucoside 5-O-glucoside-6'''-O-hydroxycinnamoyltransferase | 4-Coumaroyl-CoA + Cyanin <-> CoA + Cyanidin 3-O-beta-D-glucoside 5-O-(6-coumaroyl-beta-D-glucoside) | cytosol | 2.3.1.153 | 784613_._4_._peg_._877 | -

Subsystem: Anthocyanin biosynthesis